One subsystem of AGORA2 Corynebacterium argentoratense CNM 46305 c1, a genome-scale metabolic model of Corynebacterium argentoratense CNM 46305 c1, version 2.01: 7 reactions and 10 genes.

reaction | equation | compartment | EC | gene rule | PMID
Carbamoyl-Phosphate Synthase (Glutamine-Hydrolysing) | 2 ATP + L-glutamine + Water + Bicarbonate → 2 ADP + Carbamoyl phosphate + L-glutamate + 2 proton + hydrogenphosphate | cytosol | 6.3.5.5 | VE31_RS02845 and VE31_RS02840 | -
aspartate carbamoyltransferase | L-aspartate + Carbamoyl phosphate → N-Carbamoyl-L-aspartate + proton + hydrogenphosphate | cytosol | 2.1.3.2 | VE31_RS02830 | -
Dihydroorotase | (S)-dihydroorotate + Water ⇌ N-Carbamoyl-L-aspartate + proton | cytosol | 3.5.2.3 | VE31_RS02835 | -
CTP Synthase (Glutamine) | ATP + L-glutamine + Water + UTP → ADP + CTP + L-glutamate + 2 proton + hydrogenphosphate | cytosol | 6.3.4.2 | - | -
Orotidine-5-phosphate pyrophosphate phosphoribosyltransferase | Orotate + 5-Phospho-alpha-D-ribose 1-diphosphate → Orotidine 5-phosphate + Diphosphate | cytosol | 2.4.2.10 | VE31_RS08390 | -
Orotidine-5-Phosphate Decarboxylase | proton + Orotidine 5-phosphate → Carbon dioxide + UMP | cytosol | 4.1.1.23 | VE31_RS02850 | -
yUMP synthetase | alpha-D-Ribose 5-phosphate + uracil ⇌ Water + Pseudouridine 5-phosphate | cytosol | 4.2.1.70 | (VE31_RS00845 and VE31_RS06640) or unknown genes and VE31_RS01100 and unknown gene and VE31_RS04030 and unknown gene) | -

Subsystem: Pyrimidine synthesis